A KEGG organism pathway
Organism: Corynebacterium suranareeae (Prokaryotes > Bacteria > Actinomycetota > Corynebacterium) (part 2 of 7)
Projected from a reference pathway through KEGG orthologs, so not all of it need apply to this organism.

## Reaction sequence 10 (genes listed for only part of it)
3) L-Aspartate 4-semialdehyde <=> L-Homoserine. L-Homoserine + NAD+ <=> L-Aspartate 4-semialdehyde + NADH + H+ (R01773, EC 1.1.1.3). Catalysed by homoserine dehydrogenase: N24_1304. Alternatively: L-Homoserine + NADP+ <=> L-Aspartate 4-semialdehyde + NADPH + H+ (R01775, EC 1.1.1.3). Catalysed by homoserine dehydrogenase: N24_1304.
4) L-Homoserine <=> O-Succinyl-L-homoserine. Succinyl-CoA + L-Homoserine <=> CoA + O-Succinyl-L-homoserine (R01777, EC 2.3.1.46). Catalysed by homoserine O-acetyltransferase/O-succinyltransferase: metX (N24_0788), N24_0955.
5) O-Succinyl-L-homoserine <=> L-Cystathionine. O-Succinyl-L-homoserine + L-Cysteine <=> L-Cystathionine + Succinate (R03260, EC 2.5.1.48). Catalysed by cystathionine gamma-synthase: metB (N24_2524), N24_2873.
6) From the product of step 3: L-Homoserine <=> O-Phospho-L-homoserine. ATP + L-Homoserine <=> ADP + O-Phospho-L-homoserine (R01771, EC 2.7.1.39). Catalysed by homoserine kinase: thrB (N24_1305).
7) O-Phospho-L-homoserine <=> L-Cystathionine. Reaction R13363. No gene is listed for this step.
8) L-Cystathionine <=> L-Homocysteine. L-Cystathionine + H2O <=> L-Homocysteine + Ammonia + Pyruvate (R01286, EC 4.4.1.13). Catalysed by cysteine-S-conjugate beta-lyase: metC (N24_2374).
9) L-Homocysteine <=> L-Methionine. 5-Methyltetrahydrofolate + L-Homocysteine <=> Tetrahydrofolate + L-Methionine (R00946, EC 2.1.1.13). Catalysed by 5-methyltetrahydrofolate--homocysteine methyltransferase: metH (N24_1598). Alternatively: 5-Methyltetrahydropteroyltri-L-glutamate + L-Homocysteine <=> Tetrahydropteroyltri-L-glutamate + L-Methionine (R04405, EC 2.1.1.14). Catalysed by 5-methyltetrahydropteroyltriglutamate--homocysteine methyltransferase: metE (N24_1256), N24_2201.

## Reaction sequence 11
1) Oxaloacetate <=> Phosphoenolpyruvate. GTP + Oxaloacetate <=> GDP + Phosphoenolpyruvate + CO2 (R00431, EC 4.1.1.32). Catalysed by phosphoenolpyruvate carboxykinase (GTP): pck (N24_2960). Alternatively: ITP + Oxaloacetate <=> IDP + Phosphoenolpyruvate + CO2 (R00726, EC 4.1.1.32). Catalysed by phosphoenolpyruvate carboxykinase (GTP): pck.
2) Phosphoenolpyruvate <=> 2-Phospho-D-glycerate. Reaction R00658 (eno), as in step 9 of reaction sequence 7.
3) 2-Phospho-D-glycerate <=> 3-Phospho-D-glycerate. Reaction R01518 (gpmA), as in step 8 of reaction sequence 7.
4) 3-Phospho-D-glycerate <=> 3-Phospho-D-glyceroyl phosphate. Reaction R01512 (pgk), as in step 7 of reaction sequence 7.
5) 3-Phospho-D-glyceroyl phosphate <=> D-Glyceraldehyde 3-phosphate. Reaction R01061 (N24_1057, gap), as in step 6 of reaction sequence 7.
6) D-Glyceraldehyde 3-phosphate <=> Glycerone phosphate. Reaction R01015 (tpiA), as in step 5 of reaction sequence 7.
7) Glycerone phosphate + D-Glyceraldehyde 3-phosphate <=> D-Fructose 1,6-bisphosphate. Reaction R01068 (fda), as in step 4 of reaction sequence 7.
8) D-Fructose 1,6-bisphosphate <=> D-Fructose 6-phosphate. D-Fructose 1,6-bisphosphate + H2O <=> D-Fructose 6-phosphate + Orthophosphate (R00762, EC 3.1.3.11). Catalysed by fructose-1,6-bisphosphatase II: glpX (N24_1136).

## Reaction sequence 12
1) D-Glyceraldehyde 3-phosphate + Pyruvate <=> 1-Deoxy-D-xylulose 5-phosphate. Pyruvate + D-Glyceraldehyde 3-phosphate <=> 1-Deoxy-D-xylulose 5-phosphate + CO2 (R05636, EC 2.2.1.7). Catalysed by 1-deoxy-D-xylulose-5-phosphate synthase: dxs (N24_1974).
2) 1-Deoxy-D-xylulose 5-phosphate <=> 2-C-Methyl-D-erythritol 4-phosphate. 2-C-Methyl-D-erythritol 4-phosphate + NADP+ <=> 1-Deoxy-D-xylulose 5-phosphate + NADPH + H+ (R05688, EC 1.1.1.267). Catalysed by 1-deoxy-D-xylulose-5-phosphate reductoisomerase: N24_2088.
3) 2-C-Methyl-D-erythritol 4-phosphate <=> 4-(Cytidine 5'-diphospho)-2-C-methyl-D-erythritol. 2-C-Methyl-D-erythritol 4-phosphate + CTP <=> 4-(Cytidine 5'-diphospho)-2-C-methyl-D-erythritol + Diphosphate (R05633, EC 2.7.7.60). Catalysed by 2-C-methyl-D-erythritol 4-phosphate cytidylyltransferase: ispD (N24_2743).
4) 4-(Cytidine 5'-diphospho)-2-C-methyl-D-erythritol <=> 2-Phospho-4-(cytidine 5'-diphospho)-2-C-methyl-D-erythritol. 4-(Cytidine 5'-diphospho)-2-C-methyl-D-erythritol + ATP <=> 2-Phospho-4-(cytidine 5'-diphospho)-2-C-methyl-D-erythritol + ADP (R05634, EC 2.7.1.148). Catalysed by 4-diphosphocytidyl-2-C-methyl-D-erythritol kinase: ispE (N24_1030).
5) 2-Phospho-4-(cytidine 5'-diphospho)-2-C-methyl-D-erythritol <=> 2-C-Methyl-D-erythritol 2,4-cyclodiphosphate. 2-Phospho-4-(cytidine 5'-diphospho)-2-C-methyl-D-erythritol <=> 2-C-Methyl-D-erythritol 2,4-cyclodiphosphate + CMP (R05637, EC 4.6.1.12). Catalysed by 2-C-methyl-D-erythritol 2,4-cyclodiphosphate synthase: ispF (N24_2742).
6) 2-C-Methyl-D-erythritol 2,4-cyclodiphosphate <=> 1-Hydroxy-2-methyl-2-butenyl 4-diphosphate. 2-C-Methyl-D-erythritol 2,4-cyclodiphosphate + 2 Reduced ferredoxin <=> 1-Hydroxy-2-methyl-2-butenyl 4-diphosphate + H2O + 2 Oxidized ferredoxin (R08689, EC 1.17.7.1). Catalysed by (E)-4-hydroxy-3-methylbut-2-enyl-diphosphate synthase: ispG (N24_2086). Alternatively: 1-Hydroxy-2-methyl-2-butenyl 4-diphosphate + H2O + Oxidized flavodoxin <=> 2-C-Methyl-D-erythritol 2,4-cyclodiphosphate + Reduced flavodoxin (R10859, EC 1.17.7.3). Catalysed by (E)-4-hydroxy-3-methylbut-2-enyl-diphosphate synthase: ispG.
7) 1-Hydroxy-2-methyl-2-butenyl 4-diphosphate <=> Isopentenyl diphosphate. 1-Hydroxy-2-methyl-2-butenyl 4-diphosphate + 2 Reduced ferredoxin + 2 H+ <=> Isopentenyl diphosphate + 2 Oxidized ferredoxin + H2O (R05884, EC 1.17.7.4). Catalysed by 4-hydroxy-3-methylbut-2-en-1-yl diphosphate reductase: ispH (N24_1141).
8) Isopentenyl diphosphate <=> Dimethylallyl diphosphate (R01123, EC 5.3.3.2). Catalysed by isopentenyl-diphosphate Delta-isomerase: idi (N24_2370).

## Reaction sequence 13
1) L-Glutamyl-tRNA(Glu) <=> (S)-4-Amino-5-oxopentanoate. L-Glutamyl-tRNA(Glu) + NADPH + H+ <=> (S)-4-Amino-5-oxopentanoate + tRNA(Glu) + NADP+ (R04109, EC 1.2.1.70). Catalysed by glutamyl-tRNA reductase: hemA (N24_0556).
2) (S)-4-Amino-5-oxopentanoate <=> 5-Aminolevulinate. 5-Aminolevulinate <=> (S)-4-Amino-5-oxopentanoate (R02272, EC 5.4.3.8). Catalysed by glutamate-1-semialdehyde 2,1-aminomutase: hemL (N24_0576).
3) 5-Aminolevulinate <=> Porphobilinogen. 2 5-Aminolevulinate <=> Porphobilinogen + 2 H2O (R00036, EC 4.2.1.24). Catalysed by porphobilinogen synthase: hemB (N24_0570).
4) Porphobilinogen <=> Hydroxymethylbilane. 4 Porphobilinogen + H2O <=> Hydroxymethylbilane + 4 Ammonia (R00084, EC 2.5.1.61). Catalysed by hydroxymethylbilane synthase: hemC (N24_0557).
5) Hydroxymethylbilane <=> Uroporphyrinogen III. Hydroxymethylbilane <=> Uroporphyrinogen III + H2O (R03165, EC 4.2.1.75). Catalysed by uroporphyrinogen III methyltransferase / synthase: hemD (N24_0568).
6) Uroporphyrinogen III <=> Coproporphyrinogen III. Uroporphyrinogen III <=> Coproporphyrinogen III + 4 CO2 (R03197, EC 4.1.1.37). Catalysed by uroporphyrinogen decarboxylase: hemE (N24_0574).
7) Coproporphyrinogen III <=> Coproporphyrin III. Coproporphyrinogen III + 3 Oxygen <=> Coproporphyrin III + 3 Hydrogen peroxide (R04178, EC 1.3.3.15). Catalysed by protoporphyrinogen/coproporphyrinogen III oxidase: hemY (N24_0575).
8) Coproporphyrin III <=> Fe-coproporphyrin III. Fe-coproporphyrin III + 2 H+ <=> Coproporphyrin III + Fe2+ (R11329, EC 4.99.1.9). Catalysed by protoporphyrin/coproporphyrin ferrochelatase: hemH (N24_1628).
9) Fe-coproporphyrin III <=> Heme. Fe-coproporphyrin III + 2 Hydrogen peroxide <=> Heme + 2 CO2 + 4 H2O (R11522, EC 1.3.98.5). Catalysed by hydrogen peroxide-dependent heme synthase: N24_1968.

## Reaction sequence 14
1) ADP <=> dADP. dADP + Thioredoxin disulfide + H2O <=> Thioredoxin + ADP (R02017, EC 1.17.4.1). Catalysed by ribonucleoside-diphosphate reductase alpha chain: nrdE (N24_2604); ribonucleoside-diphosphate reductase beta chain: nrdF (N24_2599).
2) dADP <=> dATP. ATP + dADP <=> ADP + dATP (R01137, EC 2.7.4.6). Catalysed by nucleoside-diphosphate kinase: ndk (N24_2442).
3) New starting compound: GDP <=> dGDP. dGDP + Thioredoxin disulfide + H2O <=> GDP + Thioredoxin (R02019, EC 1.17.4.1). Catalysed by ribonucleoside-diphosphate reductase alpha chain: nrdE; ribonucleoside-diphosphate reductase beta chain: nrdF.
4) dGDP <=> dGTP. ATP + dGDP <=> ADP + dGTP (R01857, EC 2.7.4.6). Catalysed by nucleoside-diphosphate kinase: ndk.
5) New starting compound: CDP <=> dCDP. dCDP + Thioredoxin disulfide + H2O <=> Thioredoxin + CDP (R02024, EC 1.17.4.1). Catalysed by ribonucleoside-diphosphate reductase alpha chain: nrdE; ribonucleoside-diphosphate reductase beta chain: nrdF.
6) dCDP <=> dCTP. ATP + dCDP <=> ADP + dCTP (R02326, EC 2.7.4.6). Catalysed by nucleoside-diphosphate kinase: ndk.
7) New starting compound: UDP <=> dUDP. dUDP + Thioredoxin disulfide + H2O <=> Thioredoxin + UDP (R02018, EC 1.17.4.1). Catalysed by ribonucleoside-diphosphate reductase alpha chain: nrdE; ribonucleoside-diphosphate reductase beta chain: nrdF.
8) dUDP <=> dUTP. ATP + dUDP <=> ADP + dUTP (R02331, EC 2.7.4.6). Catalysed by nucleoside-diphosphate kinase: ndk.

## Reaction sequence 15
1) Benzoate <=> (1R,6S)-1,6-Dihydroxycyclohexa-2,4-diene-1-carboxylate. Benzoate + NADH + H+ + Oxygen <=> (1R,6S)-1,6-Dihydroxycyclohexa-2,4-diene-1-carboxylate + NAD+ (R05621, EC 1.14.12.10). Catalysed by benzoate/toluate 1,2-dioxygenase subunit alpha: N24_2474; benzoate/toluate 1,2-dioxygenase subunit beta: N24_2475; benzoate/toluate 1,2-dioxygenase reductase component: N24_2476.
2) (1R,6S)-1,6-Dihydroxycyclohexa-2,4-diene-1-carboxylate <=> Catechol. (1R,6S)-1,6-Dihydroxycyclohexa-2,4-diene-1-carboxylate + NAD+ <=> Catechol + NADH + CO2 + H+ (R00813, EC 1.3.1.25). Catalysed by dihydroxycyclohexadiene carboxylate dehydrogenase: benD (N24_2477).
3) New starting compound: Toluate <=> cis-1,2-Dihydroxy-4-methylcyclohexa-3,5-diene-1-carboxylate. Toluate + Oxygen + NADH + H+ <=> cis-1,2-Dihydroxy-4-methylcyclohexa-3,5-diene-1-carboxylate + NAD+ (R05290, EC 1.14.12.-). Catalysed by benzoate/toluate 1,2-dioxygenase subunit alpha: N24_2474; benzoate/toluate 1,2-dioxygenase subunit beta: N24_2475; benzoate/toluate 1,2-dioxygenase reductase component: N24_2476.
4) cis-1,2-Dihydroxy-4-methylcyclohexa-3,5-diene-1-carboxylate <=> 4-Methylcatechol. cis-1,2-Dihydroxy-4-methylcyclohexa-3,5-diene-1-carboxylate + NAD+ <=> 4-Methylcatechol + CO2 + NADH + H+ (R05292, EC 1.3.1.67). Catalysed by dihydroxycyclohexadiene carboxylate dehydrogenase: benD.
5) New starting compound: o-Toluate <=> 1,2-Dihydroxy-6-methylcyclohexa-3,5-dienecarboxylate. o-Toluate + Oxygen + NADH + H+ <=> 1,2-Dihydroxy-6-methylcyclohexa-3,5-dienecarboxylate + NAD+ (R05428, EC 1.14.12.-). Catalysed by benzoate/toluate 1,2-dioxygenase subunit alpha: N24_2474; benzoate/toluate 1,2-dioxygenase subunit beta: N24_2475; benzoate/toluate 1,2-dioxygenase reductase component: N24_2476.
6) 1,2-Dihydroxy-6-methylcyclohexa-3,5-dienecarboxylate <=> 2,3-Dihydroxytoluene. 1,2-Dihydroxy-6-methylcyclohexa-3,5-dienecarboxylate + NAD+ <=> 2,3-Dihydroxytoluene + NADH + CO2 + H+ (R05314, EC 1.3.1.68). Catalysed by dihydroxycyclohexadiene carboxylate dehydrogenase: benD.
7) New starting compound: m-Methylbenzoate <=> 1,6-Dihydroxy-5-methylcyclohexa-2,4-dienecarboxylate. m-Methylbenzoate + NADH + Oxygen + H+ <=> 1,6-Dihydroxy-5-methylcyclohexa-2,4-dienecarboxylate + NAD+ (R05665, EC 1.14.12.-). Catalysed by benzoate/toluate 1,2-dioxygenase subunit alpha: N24_2474; benzoate/toluate 1,2-dioxygenase subunit beta: N24_2475; benzoate/toluate 1,2-dioxygenase reductase component: N24_2476.
8) 1,6-Dihydroxy-5-methylcyclohexa-2,4-dienecarboxylate <=> 2,3-Dihydroxytoluene. 1,6-Dihydroxy-5-methylcyclohexa-2,4-dienecarboxylate + NAD+ <=> 2,3-Dihydroxytoluene + CO2 + NADH + H+ (R05309, EC 1.3.1.-). Catalysed by dihydroxycyclohexadiene carboxylate dehydrogenase: benD.

## Reaction sequence 16 (genes listed for only part of it)
1) Oxaloacetate + Propanoyl-CoA <=> 2-Methylcitrate. 2-Methylcitrate + CoA <=> Propanoyl-CoA + Oxaloacetate + H2O (R00931, EC 2.3.3.5). Catalysed by 2-methylcitrate synthase: N24_0794.
2) 2-Methylcitrate <=> 2-Methyl-trans-aconitate. Reaction R11263. No gene is listed for this step.
3) 2-Methyl-trans-aconitate <=> (Z)-But-2-ene-1,2,3-tricarboxylate. Reaction R11264. No gene is listed for this step.
* Alternative to steps 2-3: 2-Methylcitrate <=> (Z)-But-2-ene-1,2,3-tricarboxylate. 2-Methylcitrate <=> (Z)-But-2-ene-1,2,3-tricarboxylate + H2O (R04424, EC 4.2.1.79). Catalysed by 2-methylcitrate dehydratase: N24_0792, prpD (N24_2611).
4) (Z)-But-2-ene-1,2,3-tricarboxylate <=> (2S,3R)-3-Hydroxybutane-1,2,3-tricarboxylate. (2S,3R)-3-Hydroxybutane-1,2,3-tricarboxylate <=> (Z)-But-2-ene-1,2,3-tricarboxylate + H2O (R04425, EC 4.2.1.99). Catalysed by aconitate hydratase A / 2-methylisocitrate dehydratase: acn, N24_3156.
5) (2S,3R)-3-Hydroxybutane-1,2,3-tricarboxylate <=> Succinate. (2S,3R)-3-Hydroxybutane-1,2,3-tricarboxylate <=> Pyruvate + Succinate (R00409, EC 4.1.3.30). Catalysed by isocitrate/methylisocitrate lyase: N24_0125, aceA (N24_2396); methylisocitrate lyase: N24_0793.
6) Succinate <=> Fumarate. Reaction R02164 (sdhA, sdhB, sdhC), as in step 8 of reaction sequence 2.
7) Fumarate <=> (S)-Malate. Reaction R01082 (fumC), as in step 9 of reaction sequence 2.
8) (S)-Malate <=> Oxaloacetate. Reaction R00342 (mdh), as in step 10 of reaction sequence 2. Alternatively: Reaction R00361 (mqo), as in step 10 of reaction sequence 2.

## Reaction sequence 17
1) Phosphoenolpyruvate + D-Erythrose 4-phosphate <=> 2-Dehydro-3-deoxy-D-arabino-heptonate 7-phosphate. Phosphoenolpyruvate + D-Erythrose 4-phosphate + H2O <=> 2-Dehydro-3-deoxy-D-arabino-heptonate 7-phosphate + Orthophosphate (R01826, EC 2.5.1.54). Catalysed by 3-deoxy-7-phosphoheptulonate synthase: aroG (N24_1111), aroG (N24_2251).
2) 2-Dehydro-3-deoxy-D-arabino-heptonate 7-phosphate <=> 3-Dehydroquinate. 2-Dehydro-3-deoxy-D-arabino-heptonate 7-phosphate <=> 3-Dehydroquinate + Orthophosphate (R03083, EC 4.2.3.4). Catalysed by 3-dehydroquinate synthase: aroB (N24_1708).
3) 3-Dehydroquinate <=> 3-Dehydroshikimate. 3-Dehydroquinate <=> 3-Dehydroshikimate + H2O (R03084, EC 4.2.1.10). Catalysed by 3-dehydroquinate dehydratase II: aroQ (N24_0562).
4) 3-Dehydroshikimate <=> Shikimate. Shikimate + NADP+ <=> 3-Dehydroshikimate + NADPH + H+ (R02413, EC 1.1.1.25). Catalysed by shikimate dehydrogenase: aroE (N24_1250).
5) Shikimate <=> Shikimate 3-phosphate. ATP + Shikimate <=> ADP + Shikimate 3-phosphate (R02412, EC 2.7.1.71). Catalysed by shikimate kinase: aroK (N24_1709).
6) Shikimate 3-phosphate <=> 5-O-(1-Carboxyvinyl)-3-phosphoshikimate. Phosphoenolpyruvate + Shikimate 3-phosphate <=> Orthophosphate + 5-O-(1-Carboxyvinyl)-3-phosphoshikimate (R03460, EC 2.5.1.19). Catalysed by 3-phosphoshikimate 1-carboxyvinyltransferase: aroA (N24_0887).
7) 5-O-(1-Carboxyvinyl)-3-phosphoshikimate <=> Chorismate. 5-O-(1-Carboxyvinyl)-3-phosphoshikimate <=> Chorismate + Orthophosphate (R01714, EC 4.2.3.5). Catalysed by chorismate synthase: aroC (N24_1710).

## Reaction sequence 18
1) UDP <=> dUDP. Reaction R02018 (nrdE, nrdF), as in step 7 of reaction sequence 14.
2) dUDP <=> dUTP. Reaction R02331 (ndk), as in step 8 of reaction sequence 14.
3) dUTP <=> dUMP. dUTP + H2O <=> dUMP + Diphosphate (R02100, EC 3.6.1.23). Catalysed by dUTP diphosphatase: dut (N24_1977).
4) dUMP <=> dTMP. dUMP + 5,10-Methylenetetrahydrofolate <=> Dihydrofolate + dTMP (R02101, EC 2.1.1.45). Catalysed by thymidylate synthase: thyA (N24_0975). Alternatively: 5,10-Methylenetetrahydrofolate + dUMP + NADPH + H+ <=> Tetrahydrofolate + dTMP + NADP+ (R06613, EC 2.1.1.148). Catalysed by thymidylate synthase (FAD): thyX (N24_2043).
5) dTMP <=> dTDP. ATP + dTMP <=> ADP + dTDP (R02094, EC 2.7.4.9). Catalysed by dTMP kinase: tmk (N24_0876).
6) dTDP <=> dTTP. ATP + dTDP <=> ADP + dTTP (R02093, EC 2.7.4.6). Catalysed by nucleoside-diphosphate kinase: ndk.

## Reaction sequence 19
1) D-Fructose 6-phosphate <=> D-Glucosamine 6-phosphate. L-Glutamine + D-Fructose 6-phosphate <=> L-Glutamate + D-Glucosamine 6-phosphate (R00768, EC 2.6.1.16). Catalysed by glutamine---fructose-6-phosphate transaminase (isomerizing): glmS (N24_2334).
2) D-Glucosamine 6-phosphate <=> alpha-D-Glucosamine 1-phosphate. alpha-D-Glucosamine 1-phosphate <=> D-Glucosamine 6-phosphate (R02060, EC 5.4.2.10). Catalysed by phosphoglucosamine mutase: glmM (N24_0722).
3) alpha-D-Glucosamine 1-phosphate <=> N-Acetyl-alpha-D-glucosamine 1-phosphate. Acetyl-CoA + alpha-D-Glucosamine 1-phosphate <=> CoA + N-Acetyl-alpha-D-glucosamine 1-phosphate (R05332, EC 2.3.1.157). Catalysed by bifunctional UDP-N-acetylglucosamine pyrophosphorylase / glucosamine-1-phosphate N-acetyltransferase: glmU (N24_1064).
4) N-Acetyl-alpha-D-glucosamine 1-phosphate <=> UDP-N-acetyl-alpha-D-glucosamine. UTP + N-Acetyl-alpha-D-glucosamine 1-phosphate <=> Diphosphate + UDP-N-acetyl-alpha-D-glucosamine (R00416, EC 2.7.7.23). Catalysed by bifunctional UDP-N-acetylglucosamine pyrophosphorylase / glucosamine-1-phosphate N-acetyltransferase: glmU.
5) UDP-N-acetyl-alpha-D-glucosamine <=> UDP-N-acetyl-3-(1-carboxyvinyl)-D-glucosamine. Phosphoenolpyruvate + UDP-N-acetyl-alpha-D-glucosamine <=> UDP-N-acetyl-3-(1-carboxyvinyl)-D-glucosamine + Orthophosphate (R00660, EC 2.5.1.7). Catalysed by UDP-N-acetylglucosamine 1-carboxyvinyltransferase: N24_2636.
6) UDP-N-acetyl-3-(1-carboxyvinyl)-D-glucosamine <=> UDP-N-acetylmuramate. UDP-N-acetylmuramate + NAD+ <=> UDP-N-acetyl-3-(1-carboxyvinyl)-D-glucosamine + NADH + H+ (R03191, EC 1.3.1.98). Catalysed by UDP-N-acetylmuramate dehydrogenase: murB (N24_0536). Alternatively: UDP-N-acetylmuramate + NADP+ <=> UDP-N-acetyl-3-(1-carboxyvinyl)-D-glucosamine + NADPH + H+ (R03192, EC 1.3.1.98). Catalysed by UDP-N-acetylmuramate dehydrogenase: murB.

## Reaction sequence 20
1) Chorismate <=> Anthranilate. Chorismate + Ammonia <=> Anthranilate + Pyruvate + H2O (R00985, EC 4.1.3.27). Catalysed by anthranilate synthase component I: trpE (N24_3120); anthranilate synthase component II: trpG (N24_3121). Alternatively: Chorismate + L-Glutamine <=> Anthranilate + Pyruvate + L-Glutamate (R00986, EC 4.1.3.27). Catalysed by anthranilate synthase component I: trpE; anthranilate synthase component II: trpG.
2) Anthranilate <=> N-(5-Phospho-D-ribosyl)anthranilate. N-(5-Phospho-D-ribosyl)anthranilate + Diphosphate <=> Anthranilate + 5-Phospho-alpha-D-ribose 1-diphosphate (R01073, EC 2.4.2.18). Catalysed by anthranilate phosphoribosyltransferase: trpD (N24_3122).
3) N-(5-Phospho-D-ribosyl)anthranilate <=> 1-(2-Carboxyphenylamino)-1-deoxy-D-ribulose 5-phosphate (R03509, EC 5.3.1.24). Catalysed by indole-3-glycerol phosphate synthase / phosphoribosylanthranilate isomerase: trpC (N24_3123); phosphoribosyl isomerase A: hisA.
4) 1-(2-Carboxyphenylamino)-1-deoxy-D-ribulose 5-phosphate <=> Indoleglycerol phosphate. 1-(2-Carboxyphenylamino)-1-deoxy-D-ribulose 5-phosphate <=> Indoleglycerol phosphate + CO2 + H2O (R03508, EC 4.1.1.48). Catalysed by indole-3-glycerol phosphate synthase: N24_2164; indole-3-glycerol phosphate synthase / phosphoribosylanthranilate isomerase: trpC.
5) Indoleglycerol phosphate <=> L-Tryptophan. L-Serine + Indoleglycerol phosphate <=> L-Tryptophan + D-Glyceraldehyde 3-phosphate + H2O (R02722, EC 4.2.1.20). Catalysed by tryptophan synthase alpha chain: trpA (N24_3125); tryptophan synthase beta chain: trpB (N24_3124).

## Reaction sequence 21
1) Acetyl-CoA + Oxaloacetate <=> Citrate. Reaction R00351 (gltA, N24_0794), as in step 1 of reaction sequence 2.
2) Citrate <=> cis-Aconitate. Reaction R01325 (acn, N24_3156), as in step 2 of reaction sequence 2.
3) cis-Aconitate <=> Isocitrate. Reaction R01900 (acn, N24_3156), as in step 2 of reaction sequence 2.
4) Isocitrate <=> Glyoxylate. Isocitrate <=> Succinate + Glyoxylate (R00479, EC 4.1.3.1). Catalysed by isocitrate/methylisocitrate lyase: N24_0125, aceA.
5) Acetyl-CoA + Glyoxylate <=> (S)-Malate. (S)-Malate + CoA <=> Acetyl-CoA + H2O + Glyoxylate (R00472, EC 2.3.3.9). Catalysed by malate synthase: masZ (N24_2395).
6) (S)-Malate <=> Oxaloacetate. Reaction R00342 (mdh), as in step 10 of reaction sequence 2.

## Reaction sequence 22
1) L-Aspartate <=> Iminoaspartate. L-Aspartate + NAD+ <=> Iminoaspartate + NADH + H+ (R07410, EC 1.4.1.21). Catalysed by aspartate dehydrogenase: N24_1156. Alternatively: L-Aspartate + NADP+ <=> Iminoaspartate + NADPH + H+ (R07407, EC 1.4.1.21). Catalysed by aspartate dehydrogenase: N24_1156.
2) Iminoaspartate <=> Quinolinate. Quinolinate + 2 H2O + Orthophosphate <=> Iminoaspartate + Glycerone phosphate (R04292, EC 2.5.1.72). Catalysed by quinolinate synthase: nadA (N24_1188).
3) Quinolinate <=> Nicotinate D-ribonucleotide. Nicotinate D-ribonucleotide + Diphosphate + CO2 <=> Quinolinate + 5-Phospho-alpha-D-ribose 1-diphosphate (R03348, EC 2.4.2.19). Catalysed by nicotinate-nucleotide pyrophosphorylase (carboxylating): nadC (N24_1187).
4) Nicotinate D-ribonucleotide <=> Deamino-NAD+. ATP + Nicotinate D-ribonucleotide <=> Diphosphate + Deamino-NAD+ (R03005, EC 2.7.7.18). Catalysed by nicotinate-nucleotide adenylyltransferase: nadD (N24_2427).
5) Deamino-NAD+ <=> NAD+. ATP + Deamino-NAD+ + Ammonia <=> AMP + Diphosphate + NAD+ (R00189, EC 6.3.1.5). Catalysed by NAD+ synthase: nadE (N24_2608).

## Reaction sequence 23
1) Very-long-chain acyl-CoA <=> Very-long-chain alpha-carboxyacyl-CoA. ATP + Very-long-chain acyl-CoA + HCO3- <=> ADP + Orthophosphate + Very-long-chain alpha-carboxyacyl-CoA (R13256, EC 6.4.1.-). Catalysed by acetyl-CoA/propionyl-CoA/long-chain acyl-CoA carboxylase, biotin carboxylase, biotin carboxyl carrier protein: accBC (N24_0830); long-chain acyl-CoA carboxylase carboxyl transferase subunit: N24_2969; propionyl-CoA/long-chain acyl-CoA carboxylase carboxyl transferase subunit: N24_0837, N24_0838; acyl-CoA carboxylase epsilon subunit: accE (N24_0836).
2) New starting compound: Meromycolic acid <=> Meromycoloyl-[acp Pks13]. ATP + Meromycolic acid + Acyl-carrier protein <=> AMP + Diphosphate + Meromycoloyl-[acp Pks13] (R13274, EC 6.2.1.-). Catalysed by fatty acyl-AMP ligase FadD32: N24_2972.
3) Meromycoloyl-[acp Pks13] + Very-long-chain alpha-carboxyacyl-CoA + alpha,alpha-Trehalose <=> Trehalose mycolic-beta-ketoester. Meromycoloyl-[acp] + Very-long-chain alpha-carboxyacyl-CoA + alpha,alpha-Trehalose <=> Trehalose mycolic-beta-ketoester + CoA + CO2 + Acyl-carrier protein (R13275). Catalysed by polyketide synthase 13: N24_2970.
4) Trehalose mycolic-beta-ketoester <=> Trehalose monomycolate. Trehalose monomycolate + NADP+ <=> Trehalose mycolic-beta-ketoester + NADPH + H+ (R13276). Catalysed by mycolic acid reductase: cmrA (N24_2546).
5) Trehalose monomycolate <=> Trehalose dimycolate. 2 Trehalose monomycolate <=> alpha,alpha-Trehalose + Trehalose dimycolate (R13277, EC 2.3.1.122). Catalysed by diacylglycerol O-acyltransferase / trehalose O-mycolyltransferase / mycolyltransferase Ag85: N24_2978.
6) From the product of step 4: Trehalose monomycolate <=> mAGP. Trehalose monomycolate + AGP <=> alpha,alpha-Trehalose + mAGP (R13278, EC 2.3.1.-). Catalysed by diacylglycerol O-acyltransferase / trehalose O-mycolyltransferase / mycolyltransferase Ag85: N24_2978.
7) From the product of step 4: Trehalose monomycolate + D-Glucose <=> Glucose monomycolate. Trehalose monomycolate + D-Glucose <=> alpha,alpha-Trehalose + Glucose monomycolate (R13280, EC 2.3.1.-). Catalysed by diacylglycerol O-acyltransferase / trehalose O-mycolyltransferase / mycolyltransferase Ag85: N24_2978.

## Reaction sequence 24
1) L-Glutamate <=> N-Acetyl-L-glutamate. Acetyl-CoA + L-Glutamate <=> CoA + N-Acetyl-L-glutamate (R00259, EC 2.3.1.1). Catalysed by glutamate N-acetyltransferase / amino-acid N-acetyltransferase: argJ (N24_1487); N-acetylglutamate synthase: N24_2835.
2) N-Acetyl-L-glutamate <=> N-Acetyl-L-glutamate 5-phosphate. ATP + N-Acetyl-L-glutamate <=> ADP + N-Acetyl-L-glutamate 5-phosphate (R02649, EC 2.7.2.8). Catalysed by acetylglutamate kinase: argB (N24_1488).
3) N-Acetyl-L-glutamate 5-phosphate <=> N-Acetyl-L-glutamate 5-semialdehyde. N-Acetyl-L-glutamate 5-semialdehyde + Orthophosphate + NADP+ <=> N-Acetyl-L-glutamate 5-phosphate + NADPH + H+ (R03443, EC 1.2.1.38). Catalysed by N-acetyl-gamma-glutamyl-phosphate reductase: argC (N24_1486).
4) N-Acetyl-L-glutamate 5-semialdehyde <=> N-Acetylornithine. N-Acetylornithine + 2-Oxoglutarate <=> N-Acetyl-L-glutamate 5-semialdehyde + L-Glutamate (R02283, EC 2.6.1.11). Catalysed by acetylornithine/N-succinyldiaminopimelate aminotransferase: argD.
5) N-Acetylornithine <=> L-Ornithine. N-Acetylornithine + L-Glutamate <=> L-Ornithine + N-Acetyl-L-glutamate (R02282, EC 2.3.1.35). Catalysed by glutamate N-acetyltransferase / amino-acid N-acetyltransferase: argJ.

## Reaction sequence 25
1) IMP <=> Xanthosine 5'-phosphate. IMP + NAD+ + H2O <=> Xanthosine 5'-phosphate + NADH + H+ (R01130, EC 1.1.1.205). Catalysed by IMP dehydrogenase: guaB (N24_0742), N24_0743.
2) Xanthosine 5'-phosphate <=> GMP. ATP + Xanthosine 5'-phosphate + Ammonia <=> AMP + Diphosphate + GMP (R01230, EC 6.3.5.2). Catalysed by GMP synthase (glutamine-hydrolysing): guaA (N24_0746), N24_1633. Alternatively: ATP + Xanthosine 5'-phosphate + L-Glutamine + H2O <=> AMP + Diphosphate + GMP + L-Glutamate (R01231, EC 6.3.5.2). Catalysed by GMP synthase (glutamine-hydrolysing): guaA, N24_1633.
3) GMP <=> GDP. ATP + GMP <=> ADP + GDP (R00332, EC 2.7.4.8). Catalysed by guanylate kinase: gmk (N24_1688).
4) GDP <=> GTP. ATP + GDP <=> ADP + GTP (R00330, EC 2.7.4.6). Catalysed by nucleoside-diphosphate kinase: ndk.

## Reaction sequence 26
1) UMP <=> UDP. ATP + UMP <=> ADP + UDP (R00158, EC 2.7.4.22). Catalysed by uridylate kinase: pyrH (N24_2096).
2) UDP <=> UTP. ATP + UDP <=> ADP + UTP (R00156, EC 2.7.4.6). Catalysed by nucleoside-diphosphate kinase: ndk.
3) UTP <=> CTP. ATP + UTP + Ammonia <=> ADP + Orthophosphate + CTP (R00571, EC 6.3.4.2). Catalysed by CTP synthase: pyrG (N24_1511). Alternatively: ATP + UTP + L-Glutamine + H2O <=> ADP + Orthophosphate + CTP + L-Glutamate (R00573, EC 6.3.4.2). Catalysed by CTP synthase: pyrG.
4) CTP <=> CDP. ATP + CDP <=> ADP + CTP (R00570, EC 2.7.4.6). Catalysed by nucleoside-diphosphate kinase: ndk.

## Reaction sequence 27
1) L-Valine <=> 3-Methyl-2-oxobutanoic acid. Reaction R01214 (ilvE), as in step 5 of reaction sequence 6.
2) 3-Methyl-2-oxobutanoic acid <=> 2-Dehydropantoate. 5,10-Methylenetetrahydrofolate + 3-Methyl-2-oxobutanoic acid + H2O <=> Tetrahydrofolate + 2-Dehydropantoate (R01226, EC 2.1.2.11). Catalysed by 3-methyl-2-oxobutanoate hydroxymethyltransferase: panB (N24_0211).
3) 2-Dehydropantoate <=> (R)-Pantoate. (R)-Pantoate + NADP+ <=> 2-Dehydropantoate + NADPH + H+ (R02472, EC 1.1.1.169). Catalysed by 2-dehydropantoate 2-reductase: panE (N24_1208).
4) New starting compound: L-Aspartate <=> beta-Alanine. L-Aspartate <=> beta-Alanine + CO2 (R00489, EC 4.1.1.11). Catalysed by aspartate 1-decarboxylase: panD (N24_0240).
5) (R)-Pantoate + beta-Alanine <=> Pantothenate. ATP + (R)-Pantoate + beta-Alanine <=> AMP + Diphosphate + Pantothenate (R02473, EC 6.3.2.1). Catalysed by pantoate--beta-alanine ligase: N24_0165, panC (N24_0210), panC (N24_2772).

## Reaction sequence 28
1) Pantothenate <=> D-4'-Phosphopantothenate. ATP + Pantothenate <=> ADP + D-4'-Phosphopantothenate (R03018, EC 2.7.1.33). Catalysed by type I pantothenate kinase: coaA (N24_1114).
2) D-4'-Phosphopantothenate <=> (R)-4'-Phosphopantothenoyl-L-cysteine. CTP + D-4'-Phosphopantothenate + L-Cysteine <=> CMP + Diphosphate + (R)-4'-Phosphopantothenoyl-L-cysteine (R04231, EC 6.3.2.5). Catalysed by phosphopantothenoylcysteine decarboxylase / phosphopantothenate---cysteine ligase: N24_1686.
3) (R)-4'-Phosphopantothenoyl-L-cysteine <=> Pantetheine 4'-phosphate. (R)-4'-Phosphopantothenoyl-L-cysteine <=> Pantetheine 4'-phosphate + CO2 (R03269, EC 4.1.1.36). Catalysed by phosphopantothenoylcysteine decarboxylase / phosphopantothenate---cysteine ligase: N24_1686.
4) Pantetheine 4'-phosphate <=> Dephospho-CoA. ATP + Pantetheine 4'-phosphate <=> Diphosphate + Dephospho-CoA (R03035, EC 2.7.7.3). Catalysed by pantetheine-phosphate adenylyltransferase: coaD (N24_1433).
5) Dephospho-CoA <=> CoA. ATP + Dephospho-CoA <=> ADP + CoA (R00130, EC 2.7.1.24). Catalysed by dephospho-CoA kinase: coaE (N24_1447).

## Reaction sequence 29
1) Decaprenol phosphate + UDP-N-acetyl-D-glucosamine <=> GlcNAc-pyrophosphoryldecaprenol. UDP-N-acetyl-D-glucosamine + Decaprenol phosphate <=> UMP + GlcNAc-pyrophosphoryldecaprenol (R12075, EC 2.7.8.35). Catalysed by UDP-GlcNAc:undecaprenyl-phosphate/decaprenyl-phosphate GlcNAc-1-phosphate transferase: rfe (N24_1326).
2) GlcNAc-pyrophosphoryldecaprenol + dTDP-L-rhamnose <=> Rhamnosyl-N-acetyl-glucosaminyl-decaprenyl diphosphate. dTDP-L-rhamnose + GlcNAc-pyrophosphoryldecaprenol <=> dTDP + Rhamnosyl-N-acetyl-glucosaminyl-decaprenyl diphosphate (R12077, EC 2.4.1.289). Catalysed by N-acetylglucosaminyl-diphospho-decaprenol L-rhamnosyltransferase: N24_0865.
3) Rhamnosyl-N-acetyl-glucosaminyl-decaprenyl diphosphate + UDP-alpha-D-galactofuranose <=> Glycolipid 3. UDP-alpha-D-galactofuranose + Rhamnosyl-N-acetyl-glucosaminyl-decaprenyl diphosphate <=> UDP + Glycolipid 3 (R12078, EC 2.4.1.287). Catalysed by rhamnopyranosyl-N-acetylglucosaminyl-diphospho-decaprenol beta-1,3/1,4-galactofuranosyltransferase: N24_0314.
4) Glycolipid 3 <=> Glycolipid 4. UDP-alpha-D-galactofuranose + Glycolipid 3 <=> UDP + Glycolipid 4 (R12079, EC 2.4.1.287). Catalysed by rhamnopyranosyl-N-acetylglucosaminyl-diphospho-decaprenol beta-1,3/1,4-galactofuranosyltransferase: N24_0314.
5) Glycolipid 4 <=> Glycolipid 5. UDP-alpha-D-galactofuranose + Glycolipid 4 <=> UDP + Glycolipid 5 (R12080, EC 2.4.1.288). Catalysed by galactofuranosylgalactofuranosylrhamnosyl-N-acetylglucosaminyl-diphospho-decaprenol beta-1,5/1,6-galactofuranosyltransferase: glfT (N24_2982).

## Reaction sequence 30
1) IMP <=> N6-(1,2-Dicarboxyethyl)-AMP. GTP + IMP + L-Aspartate <=> GDP + Orthophosphate + N6-(1,2-Dicarboxyethyl)-AMP (R01135, EC 6.3.4.4). Catalysed by adenylosuccinate synthase: purA (N24_2856).
2) N6-(1,2-Dicarboxyethyl)-AMP <=> AMP. N6-(1,2-Dicarboxyethyl)-AMP <=> Fumarate + AMP (R01083, EC 4.3.2.2). Catalysed by adenylosuccinate lyase: purB.
3) AMP <=> ADP. ATP + AMP <=> 2 ADP (R00127, EC 2.7.4.3). Catalysed by adenylate kinase: adk (N24_0695).
4) ADP <=> ATP. ATP + NDP <=> ADP + Nucleoside triphosphate (R00331, EC 2.7.4.6). Catalysed by nucleoside-diphosphate kinase: ndk.

## Reaction sequence 31
1) alpha-D-Glucose <=> alpha-D-Glucose 6-phosphate. Reaction R01786 (glk, nanK), as in step 1 of reaction sequence 7. Alternatively: Reaction R02189 (ppgK), as in step 1 of reaction sequence 7.
2) alpha-D-Glucose 6-phosphate <=> D-Glucose 1-phosphate. D-Glucose 1-phosphate <=> alpha-D-Glucose 6-phosphate (R00959, EC 5.4.2.2). Catalysed by phosphoglucomutase: N24_2614.
3) D-Glucose 1-phosphate <=> UDP-glucose. UTP + D-Glucose 1-phosphate <=> Diphosphate + UDP-glucose (R00289, EC 2.7.7.9). Catalysed by UTP--glucose-1-phosphate uridylyltransferase: galU (N24_0500), N24_1013.

## Reaction sequence 32
1) Catechol <=> cis,cis-Muconate. Catechol + Oxygen <=> cis,cis-Muconate (R00817, EC 1.13.11.1). Catalysed by catechol 1,2-dioxygenase: N24_2473.
2) cis,cis-Muconate <=> (S)-5-Oxo-2,5-dihydrofuran-2-acetate (R06989, EC 5.5.1.1). Catalysed by muconate cycloisomerase: N24_2472.

The pathway described above: Metabolic pathways - Corynebacterium suranareeae
KEGG pathway csur01100
